One subsystem of AGORA2 Staphylococcus epidermidis ERR2221338, a genome-scale metabolic model of Staphylococcus epidermidis ERR2221338, version 2.01: 9 reactions and 11 genes.

1. Glycine oxidase, EC 1.4.3.19
   Glycine + O2 => Hydrogen peroxide + Iminoglycine  (cytosol)
   Genes: ERR2221338.contigs.RAST.CDS.1706
   MetaNetX MNXR94114

2. Glycine oxidase, EC 1.4.3.19, 1.4.3.3
   Glycine + H2O + O2 => glyoxylate + Hydrogen peroxide + Ammonium  (cytosol)
   Genes: ERR2221338.contigs.RAST.CDS.1706

3. thiazole phosphate synthesis
   ATP + L-cysteine + 1-deoxy-D-xylulose 5-phosphate + L-tyrosine => 4-Hydroxy-benzyl alcohol + 4-Methyl-5-(2-phosphoethyl)-thiazole + L-alanine + AMP + CO2 + H2O + H+ + Diphosphate  (cytosol)
   Genes: ERR2221338.contigs.RAST.CDS.2401 and unknown gene and ERR2221338.contigs.RAST.CDS.1705 and ERR2221338.contigs.RAST.CDS.1703 and unknown gene and ERR2221338.contigs.RAST.CDS.1704
   MetaNetX MNXR69971

4. thiamine-phosphate diphosphorylase, EC 2.5.1.3
   2-Methyl-4-amino-5-hydroxymethylpyrimidine diphosphate + 4-Methyl-5-(2-phosphoethyl)-thiazole + H+ => Diphosphate + Thiamin monophosphate  (cytosol)
   Genes: ERR2221338.contigs.RAST.CDS.1707 or ERR2221338.contigs.RAST.CDS.380
   MetaNetX MNXR55960

5. Thiamin Pyrophosphokinase (Ec 2.7.6.2)
   ATP + Thiamin => AMP + H+ + Thiamine diphosphate  (cytosol)
   Genes: ERR2221338.contigs.RAST.CDS.1078
   KEGG R00619; MetaNetX MNXR104886

6. thiaminase, EC 3.5.99.2
   H2O + Thiamin => 4-Amino-5-hydroxymethyl-2-methylpyrimidine + 4-Methyl-5-(2-hydroxyethyl)-thiazole + H+  (cytosol)
   Genes: ERR2221338.contigs.RAST.CDS.377
   MetaNetX MNXR5106

7. hydroxymethylpyrimidine kinase (ATP), EC 2.7.1.49
   4-Amino-5-hydroxymethyl-2-methylpyrimidine + ATP => 4-Amino-2-methyl-5-phosphomethylpyrimidine + ADP + H+  (cytosol)
   Genes: ERR2221338.contigs.RAST.CDS.378
   MetaNetX MNXR2985

8. phosphomethylpyrimidine kinase, EC 2.7.4.7
   4-Amino-2-methyl-5-phosphomethylpyrimidine + ATP => 2-Methyl-4-amino-5-hydroxymethylpyrimidine diphosphate + ADP  (cytosol)
   Genes: ERR2221338.contigs.RAST.CDS.378
   MetaNetX MNXR69768

9. hydroxyethylthiazole kinase, EC 2.7.1.50
   4-Methyl-5-(2-hydroxyethyl)-thiazole + ATP => 4-Methyl-5-(2-phosphoethyl)-thiazole + ADP + H+  (cytosol)
   Genes: ERR2221338.contigs.RAST.CDS.379
   MetaNetX MNXR2946

Genes: ERR2221338.contigs.RAST.CDS.1706, ERR2221338.contigs.RAST.CDS.379, ERR2221338.contigs.RAST.CDS.378, ERR2221338.contigs.RAST.CDS.2401, ERR2221338.contigs.RAST.CDS.1705, ERR2221338.contigs.RAST.CDS.1703, ERR2221338.contigs.RAST.CDS.1704, ERR2221338.contigs.RAST.CDS.1078, ERR2221338.contigs.RAST.CDS.377, ERR2221338.contigs.RAST.CDS.1707, ERR2221338.contigs.RAST.CDS.380

Subsystem: Thiamine metabolism